AGORA2 Enterococcus faecalis UAA1014: Glycolysis/gluconeogenesis
Organism: Enterococcus faecalis UAA1014
30 reactions and 41 genes.

reaction | equation | compartment | EC | gene rule | PMID
6PHBG: 6-phospho-beta-glucosidase | H2O + Salicin 6-phosphate → 2-(Hydroxymethyl)phenol + D-Glucose 6-phosphate | cytosol | 3.2.1.86 | U9O_RS15980 or U9O_RS05100 or U9O_RS05005 or U9O_RS05000 or U9O_RS09525 or U9O_RS14380 or U9O_RS10370 or U9O_RS04070 or U9O_RS10995 | -
G6PI: alpha-D-Glucose 6-phosphate ketol-isomerase | D-Glucose 6-phosphate ⇌ beta-D-glucose 6-phosphate | cytosol | 5.3.1.9 | U9O_RS10395 | -
G6PI3: beta-D-Glucose 6-phosphate ketol-isomerase | beta-D-glucose 6-phosphate ⇌ D-Fructose 6-phosphate | cytosol | 5.3.1.9 | U9O_RS10395 | -
PFK: Phosphofructokinase | ATP + D-Fructose 6-phosphate → ADP + D-Fructose 1,6-bisphosphate + H+ | cytosol | 2.7.1.11 | 1158546.3.1016_22.peg | -
FBA: Fructose-Bisphosphate Aldolase | D-Fructose 1,6-bisphosphate ⇌ Dihydroxyacetone phosphate + Glyceraldehyde 3-phosphate | cytosol | 4.1.2.13 | 1158546.3.1185_5.peg | -
TPI: Triose-Phosphate Isomerase | Dihydroxyacetone phosphate ⇌ Glyceraldehyde 3-phosphate | cytosol | 5.3.1.1 | 1158546.3.1817_45.peg | -
GAPD: Glyceraldehyde-3-Phosphate Dehydrogenase | Glyceraldehyde 3-phosphate + NAD+ + phosphate ⇌ 3-Phospho-D-glyceroyl phosphate + H+ + NADH | cytosol | 1.2.1.12, 1.2.1.59 | 1158546.3.1474_11.peg | -
PGK: Phosphoglycerate Kinase | 3-Phospho-D-glycerate + ATP ⇌ 3-Phospho-D-glyceroyl phosphate + ADP | cytosol | 2.7.2.3 | 1158546.3.1818_30.peg | -
FBP: Fructose-Bisphosphatase | D-Fructose 1,6-bisphosphate + H2O → D-Fructose 6-phosphate + phosphate | cytosol | 3.1.3.11 | 1158546.3.1448_9.peg | -
PGI: Glucose-6-Phosphate Isomerase | D-Glucose 6-phosphate ⇌ D-Fructose 6-phosphate | cytosol | 5.3.1.9 | 1158546.3.1432_27.peg | -
PGMT2: phosphoglucomutase | beta D-Glucose 1-phosphate ⇌ beta-D-glucose 6-phosphate | cytosol | 5.4.2.2 | U9O_RS16790 or U9O_RS07750 | -
PGMT: Phosphoglucomutase | D-Glucose 1-phosphate ⇌ D-Glucose 6-phosphate | cytosol | 5.4.2.2, 5.4.2.5, 5.4.2.8 | - | -
6PHBG2: Salicin 6 phosphate glucohydrolase | H2O + Salicin 6-phosphate → 2-(Hydroxymethyl)phenol + beta-D-glucose 6-phosphate | cytosol | 3.2.1.86 | U9O_RS15980 or U9O_RS05005 or U9O_RS05100 or U9O_RS10370 or U9O_RS14380 or U9O_RS09525 or U9O_RS05000 or U9O_RS10995 or U9O_RS04070 | -
AB6PGH: Arbutin 6-phosphate glucohydrolase | Arbutin 6-phosphate + H2O → D-Glucose 6-phosphate + Hydroquinone | cytosol | 3.2.1.86 | U9O_RS10995 or U9O_RS04070 or U9O_RS10370 or U9O_RS14380 or U9O_RS09525 or U9O_RS05000 or U9O_RS05005 or U9O_RS05100 or U9O_RS15980 | -
AB6PGH2: Arbutin 6-phosphate glucohydrolase | Arbutin 6-phosphate + H2O → beta-D-glucose 6-phosphate + Hydroquinone | cytosol | 3.2.1.86 | U9O_RS05005 or U9O_RS05100 or U9O_RS15980 or U9O_RS04070 or U9O_RS10995 or U9O_RS05000 or U9O_RS09525 or U9O_RS14380 or U9O_RS10370 | -
ACS: Acetyl Coenzyme A Synthetase | Acetate + ATP + CoA → Acetyl-CoA + AMP + Diphosphate | cytosol | 6.2.1.1 | - | -
PDHbr: pyruvate dehydrogenase (dihydrolipoamide) reversible | S-Acetyldihydrolipoamide + CoA ⇌ Acetyl-CoA + dihydrolipoamide | cytosol | 2.3.1.12 | U9O_RS10075 | -
PDHc: pyruvate dehydrogenase (dihydrolipoamide dehydrogenase) | dihydrolipoamide + NAD+ → H+ + lipoamide + NADH | cytosol | 1.8.1.4 | U9O_RS11280 or U9O_RS10080 or (U9O_RS17685 or U9O_RS06000) | -
ALCD2x: alcohol dehydrogenase (ethanol) | Ethanol + NAD+ ⇌ Acetaldehyde + H+ + NADH | cytosol | 1.1.1.1, 1.1.1.71 | U9O_RS07475 or U9O_RS11160 | -
BGLA1: 6-phospho-beta-glucosidase | 6-Phospho-beta-D-glucosyl-(1,4)-D-glucose + H2O → D-Glucose 6-phosphate + D-glucose | cytosol | 3.2.1.86 | U9O_RS10995 or U9O_RS04070 or U9O_RS10370 or U9O_RS14380 or U9O_RS05000 or U9O_RS09525 or U9O_RS05100 or U9O_RS05005 or U9O_RS15980 | -
GALM1r: aldose 1-epimerase (glucose), reversible | beta D-glucose ⇌ D-glucose | cytosol | 5.1.3.3 | U9O_RS08420 or U9O_RS07745 | -
HEX1: Hexokinase (D-Glucose:ATP) | ATP + D-glucose → ADP + D-Glucose 6-phosphate + H+ | cytosol | 2.7.1.1, 2.7.1.2 | U9O_RS15285 | -
ENO: Enolase | D-Glycerate 2-phosphate ⇌ H2O + Phosphoenolpyruvate | cytosol | 4.2.1.11 | 1158546.3.1816_3.peg | -
PYK: Pyruvate Kinase | ADP + H+ + Phosphoenolpyruvate → ATP + Pyruvate | cytosol | 2.7.1.40 | 1158546.3.1017_36.peg | -
LDH_L: L-Lactate Dehydrogenase | L-lactate + NAD+ ⇌ H+ + NADH + Pyruvate | cytosol | 1.1.1.27 | U9O_RS04880 or U9O_RS06305 | -
PPDK: Pyruvate,phosphate dikinase. | ATP + phosphate + Pyruvate → AMP + H+ + Phosphoenolpyruvate + Diphosphate | cytosol | 2.7.9.1 | U9O_RS08120 | -
FRUK: fructose-1-phosphate kinase | ATP + D-Fructose 1-phosphate → ADP + D-Fructose 1,6-bisphosphate + H+ | cytosol | 2.7.1.56 | (U9O_RS06565 or U9O_RS06685) and (U9O_RS06565 or U9O_RS06120 or U9O_RS11950) | -
HEXb: ATPD-glucose 6-phosphotransferase | ATP + beta D-glucose → ADP + beta-D-glucose 6-phosphate + H+ | cytosol | 2.7.1.1 | U9O_RS15285 | -
PFK_2: Phosphofructokinase | ATP + D-Tagatose 6-phosphate → ADP + H+ + D-Tagatose 1,6-biphosphate | cytosol | 2.7.1.11 | ((U9O_RS06565 or U9O_RS11950 or U9O_RS06120) and (U9O_RS06685 or U9O_RS06565)) or U9O_RS08230 | -
PGM: Phosphoglycerate Mutase | D-Glycerate 2-phosphate ⇌ 3-Phospho-D-glycerate | cytosol | 5.4.2.1, 5.4.2.11, 5.4.2.12 | 1158546.3.284_33.peg or 1158546.3.612_33.peg | -

Genes: U9O_RS15980, U9O_RS05100, U9O_RS05005, U9O_RS05000, U9O_RS09525, U9O_RS14380, U9O_RS10370, U9O_RS04070, U9O_RS10995, U9O_RS07475, U9O_RS11160, 1158546.3.1816_3.peg, 1158546.3.1185_5.peg, 1158546.3.1448_9.peg, U9O_RS06565, U9O_RS06685, U9O_RS06120, U9O_RS11950, U9O_RS10395, U9O_RS08420, U9O_RS07745, 1158546.3.1474_11.peg, U9O_RS15285, U9O_RS04880, U9O_RS06305, U9O_RS10075, U9O_RS11280, U9O_RS10080, U9O_RS17685, U9O_RS06000, 1158546.3.1016_22.peg, U9O_RS08230, 1158546.3.1432_27.peg, 1158546.3.1818_30.peg, 1158546.3.284_33.peg, 1158546.3.612_33.peg, U9O_RS16790, U9O_RS07750, U9O_RS08120, 1158546.3.1017_36.peg, 1158546.3.1817_45.peg